One subsystem of AGORA2 Yersinia enterocolitica subsp enterocolitica 8081, a genome-scale metabolic model of Yersinia enterocolitica subsp enterocolitica 8081, version 2.01: 8 reactions and 11 genes.

reaction | equation | compartment | EC | gene rule | PMID
2-dehydro-3-deoxy-6-phosphogalactonate aldolase | 2-Dehydro-3-deoxy-D-galactonate 6-phosphate ⇌ Glyceraldehyde 3-phosphate + Pyruvate | cytosol | 4.1.2.21 | g.26596.CDS.3145 | -
Tagatose-bisphosphate aldolase | D-Tagatose 1,6-biphosphate ⇌ Dihydroxyacetone phosphate + Glyceraldehyde 3-phosphate | cytosol | 4.1.2.40 | g.26596.CDS.2810 or g.26596.CDS.2688 | -
galactose-6-phosphate isomerase | 6-Phospho-D-galactose ⇌ D-Tagatose 6-phosphate | cytosol | 5.3.1.26 | g.26596.CDS.2172 | -
UTP-Glucose-1-Phosphate Uridylyltransferase | D-Glucose 1-phosphate + proton + UTP ⇌ Diphosphate + UDPglucose | cytosol | 2.7.7.9 | g.26596.CDS.2947 or g.26596.CDS.2839 | -
UDPglucose 4-Epimerase | UDPglucose ⇌ UDP-D-galactose(2-) | cytosol | 5.1.3.2 | g.26596.CDS.3004 or g.26596.CDS.3624 | -
Galactose-1-Phosphate Uridylyltransferase | D-galactopyranose 1-phosphate + proton + UTP ⇌ Diphosphate + UDP-D-galactose(2-) | cytosol | 2.7.7.10, 2.7.7.64 | g.26596.CDS.3446 | -
b-galactosidase | Water + Lactose → D-Galactose + D-glucose | cytosol | 3.2.1.23 | g.26596.CDS.2659 or g.26596.CDS.2659 | -
Galactokinase | ATP + D-Galactose → ADP + D-galactopyranose 1-phosphate + proton | cytosol | 2.7.1.6 | g.26596.CDS.3323 | -

Subsystem: Galactose metabolism